One subsystem of output (mishakula-group/BioEMMA_article), a genome-scale metabolic model of an organism or community that the file does not name: 14 reactions and 8 genes.

reaction | equation | compartment | EC | gene rule | PMID
L-Glutamate:NAD+ oxidoreductase (deaminating) | H2O + NAD + L-Glutamate ⇌ H+ + NH3 + NADH + 2-Oxoglutarate | cytosol | 1.4.1.3 | BJKHBEAE_00227 | -
(S)-alpha-hydroxyglutarate dehydrogenase | NAD + (S)-2-Hydroxyglutarate ⇌ H+ + NADH + 2-Oxoglutarate | cytosol | 1.1.1.399 | BJKHBEAE_02374 | -
rxn11732 | NAD + 2-Hydroxyglutarate ⇌ H+ + NADH + 2-Oxoglutarate | cytosol | 1.1.1.399 | BJKHBEAE_02374 | -
KETOGLUTREDUCT-RXN | NAD + (R)-2-Hydroxyglutarate ⇌ H+ + NADH + 2-Oxoglutarate | cytosol | 1.1.1.399 | BJKHBEAE_02374 | -
lactoyl-CoA:propanoate CoA-transferase | Propionate + Lactoyl-CoA ⇌ H+ + L-Lactate + Propionyl-CoA | cytosol | 2.8.3.1, 2.8.3.8 | (BJKHBEAE_00295 or BJKHBEAE_01086) and BJKHBEAE_01085 | -
Acetyl-CoA:propanoate CoA-transferase | Acetyl-CoA + Propionate ⇌ Acetate + Propionyl-CoA | cytosol | 2.8.3.1, 2.8.3.8 | (BJKHBEAE_00295 or BJKHBEAE_01086) and BJKHBEAE_01085 | -
Butanoyl-CoA:acetate CoA-transferase | Acetate + Butyryl-CoA ⇌ Acetyl-CoA + Butyrate | cytosol | 2.8.3.1, 2.8.3.8 | (BJKHBEAE_00295 or BJKHBEAE_01086) and BJKHBEAE_01085 | -
Acetoacetyl-CoA:acetate CoA-transferase | Acetate + Acetoacetyl-CoA ⇌ Acetyl-CoA + Acetoacetate | cytosol | 2.8.3.1, 2.8.3.8 | BJKHBEAE_01085 and BJKHBEAE_01086 | -
rxn03798 | Acetate + Lactoyl-CoA ⇌ H+ + L-Lactate + Acetyl-CoA | cytosol | 2.8.3.1, 2.8.3.8 | (BJKHBEAE_00295 or BJKHBEAE_01086) and BJKHBEAE_01085 | -
3-hydroxy-5-oxohexanoyl-CoA:acetate CoA-transferase | H+ + Acetyl-CoA + 3-Hydroxy-5-oxohexanoate ⇌ Acetate + 3-Hydroxy-5-oxohexanoyl-CoA | cytosol | 2.8.3.1, 2.8.3.8 | (BJKHBEAE_00295 or BJKHBEAE_01086) and BJKHBEAE_01085 | -
Acyl-CoA:acetate CoA-transferase | Acetate + Acyl-CoA → H+ + Acetyl-CoA + Alkanate | cytosol | 2.8.3.1, 2.8.3.8 | (BJKHBEAE_00295 or BJKHBEAE_01086) and BJKHBEAE_01085 | -
Acetyl-CoA:hexanoate-CoA transferase | Acetyl-CoA + Hexanoate ⇌ Acetate + Hexanoyl-CoA | cytosol | 2.8.3.1, 2.8.3.8 | (BJKHBEAE_00295 or BJKHBEAE_01086) and BJKHBEAE_01085 | -
Glutaconyl-1-CoA carboxy-lyase | Glutaconyl-1-CoA → CO2 + Crotonyl-CoA | cytosol | 1.3.8.6 | BJKHBEAE_00287 | -
phenazine-1-carboxylic acid synthesis, step 2 | H2O + 2-amino-2-deoxyisochorismic acid → H+ + Pyruvate + trans-2,3-dihydro-3-hydroxyanthranilic acid | cytosol | 1.1.1.399 | BJKHBEAE_02374 or BJKHBEAE_02682 or BJKHBEAE_03185 | -

Subsystem: L-glutamate degradation XI (reductive Stickland reaction)